Ubiquinone and other terpenoid-quinone biosynthesis in Carboxydothermus hydrogenoformans (strain Z-2901 / DSM 6008)
Subsystem of Path2Models BMID000000141550, a genome-scale metabolic model of Carboxydothermus hydrogenoformans (strain Z-2901 / DSM 6008). It holds 15 reactions and 12 genes.
The model assigns no subsystems; reactions are grouped by the KEGG pathway of their KEGG reaction, so a group may be only a fragment of its pathway. Arrows are two-way because the pipeline did not curate directions.

1. 2-polyprenylphenol,NADPH:oxygen oxidoreductase (6-hydroxylating)
   H2O + NADP(+) + 2-Polyprenyl-6-hydroxyphenol <=> H(+) + dioxygen + 2-Polyprenylphenol + NADPH  (intracellular)
   Genes: CHY_1218

2. 4-hydroxy-3-polyprenylbenzoate carboxy-lyase, EC 4.1.1.-
   H(+) + 4-Hydroxy-3-polyprenylbenzoate <=> CO(2) + 2-Polyprenylphenol  (intracellular)
   Genes: CHY_0680 or CHY_1808

3. 3-octaprenyl-4-hydroxybenzoate carboxy-lyase, EC 4.1.1.-
   H(+) + 4-hydroxy-3-octaprenylbenzoate <=> CO(2) + 2-octaprenylphenol  (intracellular)
   Genes: CHY_0680 or CHY_1808 or MetaCyc_GJCN_680_MONOMER or MetaCyc_GJCN_681_MONOMER or MetaCyc_GJCN_1807_MONOMER

4. R04987, EC 1.14.13.-
   3-(all-trans-octaprenyl)benzene-1,2-diol + H2O + NADP(+) <=> H(+) + 2-octaprenylphenol + dioxygen + NADPH  (intracellular)
   Genes: CHY_1218 or MetaCyc_GJCN_1217_MONOMER

5. R06859, EC 2.1.1.163
   H(+) + Phylloquinone + S-adenosyl-L-homocysteine <=> S-adenosyl-L-methionine + demethylphylloquinone  (intracellular)
   Genes: CHY_1809

6. S-adenosyl-L-methione:demethylmenaquinone methyltransferase, EC 2.1.1.163
   H(+) + S-adenosyl-L-homocysteine + Menaquinone <=> S-adenosyl-L-methionine + 2-Demethylmenaquinone  (intracellular)
   Genes: CHY_1809

7. R08774, EC 2.1.1.201
   S-adenosyl-L-homocysteine + 2-Polyprenyl-3-methyl-6-methoxy-1,4-benzoquinone <=> S-adenosyl-L-methionine + 2-Polyprenyl-6-methoxy-1,4-benzoquinone  (intracellular)
   Genes: CHY_1809

8. methyltransferase, EC 2.1.1.163, 2.1.1.201
   H(+) + S-adenosyl-L-homocysteine + 2-Octaprenyl-3-methyl-6-methoxy-1,4-benzoquinone <=> S-adenosyl-L-methionine + 6-methoxy-2-octaprenyl-1,4-benzoquinone  (intracellular)
   Genes: CHY_1809

9. S-adenosyl-L-methionine:3-(all-trans-octaprenyl)benzene-1,2-diol 2-O-methyltransferase, EC 2.1.1.222, 2.1.1.64
   H(+) + 2-methoxy-6-(all-trans-octaprenyl)phenol + S-adenosyl-L-homocysteine <=> S-adenosyl-L-methionine + 3-(all-trans-octaprenyl)benzene-1,2-diol  (intracellular)

10. L-tyrosine:2-oxoglutarate aminotransferase, EC 2.6.1.1, 2.6.1.5, 2.6.1.57, 2.6.1.9
   2-oxoglutarate + L-tyrosine zwitterion <=> 3-(4-hydroxyphenyl)pyruvate + L-glutamate  (intracellular)
   Genes: CHY_1086 or CHY_1929

11. chorismate hydroxymutase, EC 5.4.4.2, 5.4.99.6
   chorismate(2-) <=> isochorismate(2-)  (intracellular)
   Genes: MetaCyc_GJCN_1586_MONOMER

12. Polyisopentenylpyrolinate:4-hydroxybenzoate nonaprenyltransferase, EC 2.5.1.-, 2.5.1.39
   H(+) + diphosphate(3-) + 4-Hydroxy-3-polyprenylbenzoate <=> 4-hydroxybenzoate + all-trans-Polyprenyl diphosphate  (intracellular)
   Genes: CHY_1807

13. all-trans-octaprenyl-diphosphate:4-hydroxybenzoate 3-octaprenyltransferase, EC 2.5.1.-, 2.5.1.39
   4-hydroxybenzoate + all-trans-Octaprenyl diphosphate <=> diphosphate(3-) + 4-hydroxy-3-octaprenylbenzoate  (intracellular)
   Genes: CHY_1807

14. solanesyl-diphosphate:4-hydroxybenzoate nonaprenyltransferase, EC 2.5.1.39
   H(+) + diphosphate(3-) + nonaprenyl-4-hydroxybenzoate <=> 4-hydroxybenzoate + Solanesyl diphosphate  (intracellular)

15. R05616, EC 2.5.1.-, 2.5.1.39
   all-trans-Hexaprenyl diphosphate + 4-hydroxybenzoate <=> diphosphate(3-) + 3-hexaprenyl-4-hydroxybenzoate  (intracellular)